MetaCyc:thiamine diphosphate biosynthesis IV (eukaryotes) in Arabidopsis thaliana
Subsystem of Model Exported from COBRA Toolbox (emilpaulitz/PCM), a genome-scale metabolic model of Arabidopsis thaliana. It holds 4 reactions and 2 genes.

reaction | equation | compartment | EC | gene rule | PMID
2-methyl-4-amino-5-hydroxymethylpyrimidine-diphosphate:2-(2-carboxy-4-methylthiazol-5-yl)ethyl phosphate 2-methyl-4-aminopyrimidine-5-methenyltransferase | 4-Amino-5-hydroxymethyl-2-methylpyrimidine diphosphate + 2-(2-Carboxy-4-methylthiazol-5-yl)ethyl phosphate ⇌ CO2, carbon dioxide + Diphosphate, Pyrophosphate + H+, proton + Thiamin monophosphate | chloroplast | 2.5.1.3 | TH1 | -
2-methyl-4-amino-5-hydroxymethylpyrimidine-diphosphate:4-methyl-5-(2-phosphoethyl)-thiazole 2-methyl-4-aminopyridine-5-methenyltransferase | H+, proton + 4-Amino-5-hydroxymethyl-2-methylpyrimidine diphosphate + 4-Methyl-5-(2-phosphooxyethyl)thiazole → Diphosphate, Pyrophosphate + Thiamin monophosphate | chloroplast | 2.5.1.3 | TH1 | -
thiamin monophosphate phosphohydrolase | H2O, water + Thiamin monophosphate → Orthophosphate + Thiamine | chloroplast | 3.1.3.1, 3.1.3.100, 3.1.3.2 | - | -
ATP:thiamine diphosphotransferase | Adenosine 5-triphosphate + Thiamine → Adenosine 5-monophosphate + ThPP, Thiamine pyrophosphate + H+, proton | chloroplast | 2.7.6.2 | GRMZM2G031461_T01.CDS | -

Genes: TH1, GRMZM2G031461_T01.CDS